AGORA2 Escherichia coli 99 1775: Miscellaneous
Organism: Escherichia coli 99 1775
16 reactions and 31 genes.

1. ADP:alpha-D-aldose-1-phosphate adenylyltransferase
   ADP + beta-L-Aldose 1-phosphate <-> ADP-aldose + phosphate  (cytosol)
   Genes: WP_001688672.1

2. Amide hydrolase
   Amide + H2O <-> R total + Ammonium  (cytosol)
   Genes: BB93_RS03300 or WP_001301638.1

3. cyclic 2,3-diphosphoglycerate synthase
   2,3-bisphosphonato-D-glycerate(5-) + ATP + H+ <-> ADP + Cyclic 2,3-bisphospho-D-glycerate + phosphate  (cytosol)
   Genes: BB93_RS09265 or WP_001219242.1

4. D-Glyceraldehyde 3-phosphate phosphatase
   L-arginine + Glyceraldehyde 3-phosphate <-> H+ + L-N2-(2-Carboxyethyl)arginine + phosphate  (cytosol)
   Genes: BB93_RS06970 or WP_000357265.1

5. Carboxylic Acid Dissociation, EC 4.2.1.1
   CO2 + H2O <-> H+ + Bicarbonate  (cytosol)
   Genes: (BB93_RS21650 or BB93_RS23025 or WP_000658652.1) or WP_000651595.1
   MetaNetX MNXR2856

6. Peptidylproline Cis-Trans-Isomerase, EC 5.2.1.8
   Peptidylproline-(Omega=0) <-> Peptidylproline-(Omega=180)  (cytosol)
   Genes: WP_000861334.1
   Rhea 16240; KEGG R04273

7. Aminoacyl-tRNA Aminoacylhydrolase, EC 3.1.1.29
   N-Substituted-Aminoacyl-tRNA + H2O -> N-Substituted-Amino-Acid + tRNA  (cytosol)
   Genes: BB93_RS03965
   Rhea 54451; KEGG R04238

8. S-Adenosyl-L-Methionine:2- (3-Carboxy-3-Aminopropyl)-L-Histidine Methyltransferase, EC 2.1.1.98
   Peptide-2-[3-Carboxy-3-(Methylammonio)Propyl]-L-Histidine + S-Adenosyl-L-homocysteine + H+ <-> Peptide-2-(3-Carboxy-3-Aminopropyl)-L-Histidine + S-Adenosyl-L-methionine  (cytosol)
   Genes: WP_000838077.1 or BB93_RS18040 or WP_000068725.1
   Rhea 36422; KEGG R04481

9. alcohol:NAD+ oxidoreductase
   2-Hydroxymethylnaphthalene + NAD+ <-> 2-Naphthaldehyde + H+ + NADH  (cytosol)
   Genes: BB93_RS15270 or BB93_RS21710 or BB93_RS01780 or BB93_RS16525 or BB93_RS05205

10. alcohol:NAD+ oxidoreductase
   1-Hydroxymethylnaphthalene + NAD+ <-> 1-Naphthaldehyde + H+ + NADH  (cytosol)
   Genes: BB93_RS01780 or BB93_RS16525 or BB93_RS05205 or BB93_RS21710 or BB93_RS15270

11. Orthophosphoric-monoester phosphohydrolase (alkaline optimum)
   H2O + Phosphate monoester <-> H+ + alcohol + phosphate  (cytosol)
   Genes: WP_000114286.1 or WP_000985542.1

12. NAD+:peptide-diphthamide N-(ADP-D-ribosyl)transferase
   NAD+ + Peptide diphthamide <-> H+ + Nicotinamide + Peptide N-(ADP-D-ribosyl)diphthamide  (cytosol)
   Genes: BB93_RS01275 or WP_000477811.1

13. primary_alcohol:NAD+ oxidoreductase
   Primary alcohol + NAD+ <-> Aldehyde + H+ + NADH  (cytosol)
   Genes: BB93_RS05205 or BB93_RS01780 or BB93_RS16525 or BB93_RS15270 or BB93_RS21710

14. [Acetyl-CoA carboxylase] phosphate phosphohydrolase
   [Acetyl-CoA carboxylase] phosphate + H2O <-> [Acetyl-CoA carboxylase] + H+ + phosphate  (cytosol)
   Genes: WP_000057871.1 or WP_000482901.1

15. Peroxidase (Multiple Substrates), EC 1.11.1.21, 1.11.1.6, 1.11.1.7
   Hydrogen peroxide + methanol -> formaldehyde + 2 H2O  (cytosol)
   Genes: (WP_000488340.1 or BB93_RS22105 or BB93_RS03370 or BB93_RS14120) or (BB93_RS22105 or BB93_RS03370)
   Rhea 30694; KEGG R00602; MetaNetX MNXR103159

16. Secondary_alcohol:NAD+ oxidoreductase
   Secondary alcohol + NAD+ <-> H+ + Ketone + NADH  (cytosol)
   Genes: BB93_RS01780 or BB93_RS16525 or BB93_RS05205 or BB93_RS15270 or BB93_RS21710

Genes: WP_001688672.1, BB93_RS03300, WP_001301638.1, BB93_RS09265, WP_001219242.1, BB93_RS06970, WP_000357265.1, BB93_RS21650, BB93_RS23025, WP_000658652.1, WP_000651595.1, WP_000861334.1, BB93_RS03965, WP_000838077.1, BB93_RS18040, WP_000068725.1, BB93_RS15270, BB93_RS21710, BB93_RS01780, BB93_RS16525, BB93_RS05205, WP_000114286.1, WP_000985542.1, BB93_RS01275, WP_000477811.1, WP_000057871.1, WP_000482901.1, WP_000488340.1, BB93_RS22105, BB93_RS03370, BB93_RS14120